One subsystem of AGORA 1.03 Veillonella sp. 6_1_27, a genome-scale metabolic model of Veillonella sp. 6_1_27: 8 reactions and 6 genes.

1. 5aizc decarboxylase
   5-amino-1-(5-phospho-D-ribosyl)imidazole-4-carboxylate + H+ → 5-amino-1-(5-phospho-D-ribosyl)imidazole + CO2  (cytosol)
   Genes: 450749.3.peg.1441

2. R06605 (unclear reaction, KEGG)
   5-Hydroxy-2-oxo-4-ureido-2,5-dihydro-1H-imidazole-5-carboxylate + H+ → (R)-Allantoin + CO2  (cytosol)

3. 2-oxo-4-hydroxy-4-carboxy-5-ureidoimidazoline decarboxylase
   5-Hydroxy-2-oxo-4-ureido-2,5-dihydro-1H-imidazole-5-carboxylate + H+ → Allantoin + CO2  (cytosol)

4. RE3352C
   5-Hydroxyisourate + H2O ⇌ Allantoin + CO2  (cytosol)

5. Guanine Deaminase, EC 3.5.4.3
   Guanine + H2O + H+ → Ammonium + Xanthine  (cytosol)
   Genes: 450749.3.peg.1843

6. xanthine phosphoribosyltransferase, EC 2.4.2.22, 2.4.2.8
   5-Phospho-alpha-D-ribose 1-diphosphate + Xanthine → Diphosphate + Xanthosine 5-phosphate  (cytosol)
   Genes: 450749.3.peg.1444 or 450749.3.peg.1852

7. Xanthine:NAD+ Oxidoreductase
   H2O + NAD+ + Xanthine → H+ + NADH + Urate  (cytosol)
   Genes: 450749.3.peg.1520 and 450749.3.peg.649

8. 5-Nucleotidase (IMP), EC 3.1.3.5, 3.1.3.99
   H2O + IMP → Inosine + phosphate  (cytosol)

Subsystem: Purine catabolism